Chang2011_MetabolicNetworkReconstruction_ChlamydomonasReinhardtii (WiFuchs/cvmax): Oxidative phosphorylation
Organism: Chlamydomonas reinhardtii
9 reactions and 49 genes.

- ADP [mitochondria] + 3 H+ [cytosol] + Phosphate [mitochondria] => ATP [mitochondria] + 2 H+ [mitochondria] + H2O [mitochondria]. F0F1-ATP synthase Complex V, encoded by CRv4_Au5.s17.g7007.t1 and CRv4_Au5.s15.g5776.t1 and CRv4_Au5.s18.g7924.t1 and CRv4_Au5.s16.g6652.t1 and CRv4_Au5.s1.g1345.t1 and CRv4_Au5.s17.g7569.t1 and CRv4_Au5.s10.g65.t1 and CRv4_Au5.s1.g1960.t1 and (CRv4_Au5.s2.g9136.t1 or CRv4_Au5.s10.g33.t1) and (CRv4_Au5.s17.g7684.t1 or CRv4_Au5.s17.g7685.t1).
- H2O + Diphosphate => 2 Phosphate in the chloroplast. Inorganic diphosphatase (EC 3.6.1.1), encoded by CRv4_Au5.s10.g135.t1 or CRv4_Au5.s2.g9250.t1 or CRv4_Au5.s2.g9408.t1.
- H2O + Diphosphate => 2 Phosphate in the mitochondria. inorganic pyrophosphatase (EC 3.6.1.1), encoded by CRv4_Au5.s10.g135.t1 or CRv4_Au5.s2.g9250.t1 or CRv4_Au5.s2.g9408.t1.
- H+ + NADH + Ubiquinone => NAD+ + Ubiquinol in the mitochondria. NADH:ubiquinone oxidoreductase Complex I, encoded by CRv4_Au5.s33.g11431.t1 or CRv4_Au5.s5.g11988.t1 or (CRv4_Au5.s12.g2920.t1 and CRv4_Au5.s2.g9603.t1 and CRv4_Au5.s22.g9803.t1 and CRv4_Au5.s6.g12740.t1 and CRv4_Au5.s8.g15041.t1 and CRv4_Au5.s10.g647.t1 and CRv4_Au5.s10.g104.t1 and CRv4_Au5.s12.g3008.t1 and CRv4_Au5.s7.g13986.t1 and CRv4_Au5.s7.g14116.t1 and CRv4_Au5.s10.g337.t1 and CRv4_Au5.s13.g4441.t1 and CRv4_Au5.s12.g4170.t1 and CRv4_Au5.s16.g6352.t1 and CRv4_Au5.s13.g5015.t1 and CRv4_Au5.s12.g3782.t1 and CRv4_Au5.s1.g2188.t1 and CRv4_Au5.s12.g3297.t1 and (CRv4_Au5.s6.g13274.t1 or CRv4_Au5.s9.g15788.t1)).
- Ubiquinone + Succinate <=> Fumarate + Ubiquinol in the mitochondria. succinate dehydrogenase (ubiquinone), encoded by CRv4_Au5.s14.g5444.t1 and CRv4_Au5.s6.g12681.t1.
- FAD + Succinate => FADH2 + Fumarate in the mitochondria. succinate dehydrogenase Complex II, encoded by CRv4_Au5.s1.g1377.t1.
- 2 Ferrocytochrome c + Hydrogen peroxide => 2 Ferricytochrome c + 2 H2O in the mitochondria. Cytochrome c peroxidase, mitochondrial, encoded by (CRv4_Au5.s2.g9589.t1 and CRv4_Au5.s12.g3518.t1) or (CRv4_Au5.s2.g9589.t1 and CRv4_Au5.s15.g5828.t1).
- 2 Ferricytochrome c [mitochondria] + 2 H+ [mitochondria] + Ubiquinol [mitochondria] => 2 Ferrocytochrome c [mitochondria] + 4 H+ [cytosol] + Ubiquinone [mitochondria]. ubiquinol-cytochrome c oxidoreductase Complex III, encoded by (CRv4_Au5.s1.g2006.t1 and CRv4_Au5.s6.g12650.t1 and CRv4_Au5.s12.g3518.t1) or (CRv4_Au5.s1.g2006.t1 and CRv4_Au5.s6.g12650.t1 and CRv4_Au5.s15.g5828.t1).
- 4 Ferrocytochrome c [mitochondria] + 8 H+ [mitochondria] + O2 [mitochondria] => 4 Ferricytochrome c [mitochondria] + 4 H+ [cytosol] + 2 H2O [mitochondria]. cytochrome c oxidase Complex IV, encoded by (CRv4_Au5.s3.g10243.t1 and CRv4_Au5.s1.g1958.t1 and CRv4_Au5.s4.g11710.t1 and CRv4_Au5.s6.g13482.t1 and CRv4_Au5.s12.g3518.t1) or (CRv4_Au5.s3.g10243.t1 and CRv4_Au5.s1.g1958.t1 and CRv4_Au5.s4.g11710.t1 and CRv4_Au5.s6.g13482.t1 and CRv4_Au5.s15.g5828.t1).

Genes: CRv4_Au5.s17.g7007.t1, CRv4_Au5.s15.g5776.t1, CRv4_Au5.s18.g7924.t1, CRv4_Au5.s16.g6652.t1, CRv4_Au5.s1.g1345.t1, CRv4_Au5.s17.g7569.t1, CRv4_Au5.s10.g65.t1, CRv4_Au5.s1.g1960.t1, CRv4_Au5.s2.g9136.t1, CRv4_Au5.s10.g33.t1, CRv4_Au5.s17.g7684.t1, CRv4_Au5.s17.g7685.t1, CRv4_Au5.s2.g9589.t1, CRv4_Au5.s12.g3518.t1, CRv4_Au5.s15.g5828.t1, CRv4_Au5.s3.g10243.t1, CRv4_Au5.s1.g1958.t1, CRv4_Au5.s4.g11710.t1, CRv4_Au5.s6.g13482.t1, CRv4_Au5.s1.g2006.t1, CRv4_Au5.s6.g12650.t1, CRv4_Au5.s10.g135.t1, CRv4_Au5.s2.g9250.t1, CRv4_Au5.s2.g9408.t1, CRv4_Au5.s33.g11431.t1, CRv4_Au5.s5.g11988.t1, CRv4_Au5.s12.g2920.t1, CRv4_Au5.s2.g9603.t1, CRv4_Au5.s22.g9803.t1, CRv4_Au5.s6.g12740.t1, CRv4_Au5.s8.g15041.t1, CRv4_Au5.s10.g647.t1, CRv4_Au5.s10.g104.t1, CRv4_Au5.s12.g3008.t1, CRv4_Au5.s7.g13986.t1, CRv4_Au5.s7.g14116.t1, CRv4_Au5.s10.g337.t1, CRv4_Au5.s13.g4441.t1, CRv4_Au5.s12.g4170.t1, CRv4_Au5.s16.g6352.t1, CRv4_Au5.s13.g5015.t1, CRv4_Au5.s12.g3782.t1, CRv4_Au5.s1.g2188.t1, CRv4_Au5.s12.g3297.t1, CRv4_Au5.s6.g13274.t1, CRv4_Au5.s9.g15788.t1, CRv4_Au5.s14.g5444.t1, CRv4_Au5.s6.g12681.t1, CRv4_Au5.s1.g1377.t1